One subsystem of AraGEM3 (AsaLap/PlantGEMs), a genome-scale metabolic model of Arabidopsis thaliana: 20 reactions and 11 genes.

1. copalyl diphosphate synthase / CPS / ent-kaurene synthetase A (GA1), EC 5.5.1.13
   Geranylgeranyl diphosphate → ent-Copalyl diphosphate  (cytosol)
   Genes: GA1

2. ent-kaurene synthase / ent-kaurene synthetase B (KS) (GA2), EC 4.2.3.19
   ent-Copalyl diphosphate → ent-Kaurene + Pyrophosphate_c  (cytosol)
   Genes: GA2

3. cytochrome P450 ent-kaurene oxidase (GA3), EC 1.14.13.78
   ent-Kaurene + Oxygen_c + NADPH + H+_c → Kaur-16-en-18-ol + H2O_c + NADP+  (cytosol)
   Genes: GA3

4. cytochrome P450 ent-kaurene oxidase (GA3), EC 1.14.13.78
   Kaur-16-en-18-ol + Oxygen_c + H+_c + NADPH → Kaur-16-en-18-al + 2 H2O_c + NADP+  (cytosol)
   Genes: GA3

5. cytochrome P450 ent-kaurene oxidase (GA3), EC 1.14.13.78
   Kaur-16-en-18-al + Oxygen_c + NADPH → Kaur-16-en-18-oic acid + H2O_c + NADP+  (cytosol)
   Genes: GA3

6. ent-kaurenoic acid hydroxylase, putative / cytochrome P450, putative, EC 1.14.13.79
   Kaur-16-en-18-oic acid + Oxygen_c + H+_c + NADPH → ent-7alpha-Hydroxykaur-16-en-19-oic acid + H2O_c + NADP+  (cytosol)
   Genes: KAO2

7. ent-kaurenoic acid hydroxylase, putative / cytochrome P450, putative, EC 1.14.13.79
   ent-7alpha-Hydroxykaur-16-en-19-oic acid + Oxygen_c + H+_c + NADPH → Gibberellin A12 aldehyde + 2 H2O_c + NADP+  (cytosol)
   Genes: KAO2

8. ent-kaurenoic acid hydroxylase, putative / cytochrome P450, putative, EC 1.14.13.79
   Gibberellin A12 aldehyde + Oxygen_c + NADPH → Gibberellin A12 + H2O_c + NADP+  (cytosol)
   Genes: KAO2

9. gibberellin 20-oxidase, EC 1.14.11.12
   Gibberellin A12 + 2-Oxoglutarate_c + Oxygen_c → Gibberellin A15 open lactone + Succinate_c + CO2_c  (cytosol)
   Genes: GA20OX1 or GA20OX3 or GA20OX2

10. gibberellin 20-oxidase, EC 1.14.11.12
   Gibberellin A15 open lactone + 2-Oxoglutarate_c + Oxygen_c → Gibberellin A24 + Succinate_c + CO2_c + H2O_c  (cytosol)
   Genes: GA20OX1 or GA20OX3 or GA20OX2

11. gibberellin 20-oxidase, EC 1.14.11.12
   Gibberellin A24 → Gibberellin A9 + CO2_c  (cytosol)
   Genes: GA20OX1 or GA20OX3 or GA20OX2

12. gibberellin 3-beta-dioxygenase / gibberellin 3 beta-hydroxylase (GA4), EC 1.14.11.15
   Gibberellin A9 + 2-Oxoglutarate_c + Oxygen_c → Gibberellin A4 + Succinate_c + CO2_c  (cytosol)
   Genes: GA3OX1 or GA3OX2

13. gibberellin 2-oxidase / GA2-oxidase (GA2OX2), EC 1.14.11.13
   Gibberellin A4 + 2-Oxoglutarate_c + Oxygen_c → Gibberellin A34 + Succinate_c + CO2_c  (cytosol)
   Genes: ATGA2OX1 or ATGA2OX3

14. gibberellin 2-oxidase / GA2-oxidase (GA2OX2), EC 1.14.11.13
   Gibberellin A9 + 2-Oxoglutarate_c + Oxygen_c → Gibberellin A51 + Succinate_c + CO2_c  (cytosol)
   Genes: ATGA2OX1 or ATGA2OX3

15. ent-kaurenoic acid hydroxylase, putative / cytochrome P450, putative, EC 1.14.13.79
   ent-7alpha-Hydroxykaur-16-en-19-oic acid + Oxygen_c + H+_c + NADPH → 6beta,7beta-Dihydroxykaurenoic acid + H2O_c + NADP+  (cytosol)
   Genes: KAO2

16. gibberellin 2-oxidase / GA2-oxidase (GA2OX2), EC 1.14.11.13
   Gibberellin A1 + 2-Oxoglutarate_c + Oxygen_c → 2beta-Hydroxygibberellin 1 + Succinate_c + CO2_c  (cytosol)
   Genes: ATGA2OX1 or ATGA2OX3

17. gibberellin 20-oxidase, EC 1.14.11.12
   Gibberellin A53 + 2-Oxoglutarate_c + Oxygen_c → Gibberellin A44 diacid + Succinate_c + CO2_c  (cytosol)
   Genes: GA20OX1 or GA20OX3 or GA20OX2

18. gibberellin 20-oxidase, EC 1.14.11.12
   Gibberellin A44 diacid + 2-Oxoglutarate_c + Oxygen_c → Gibberellin A19 + Succinate_c + CO2_c + H2O_c  (cytosol)
   Genes: GA20OX1 or GA20OX3 or GA20OX2

19. gibberellin 20-oxidase, EC 1.14.11.12
   Gibberellin A19 → Gibberellin A20 + CO2_c  (cytosol)
   Genes: GA20OX1 or GA20OX3 or GA20OX2

20. gibberellin 2-oxidase / GA2-oxidase (GA2OX2), EC 1.14.11.13
   Gibberellin A20 + 2-Oxoglutarate_c + Oxygen_c → Gibberellin A29 + Succinate_c + CO2_c  (cytosol)
   Genes: ATGA2OX1 or ATGA2OX3

Subsystem: Diterpenoid biosynthesis